A KEGG organism pathway
Organism: Saprolegnia parasitica (Eukaryotes > Protists > Stramenopiles > Oomycetes)
Derived from the reference map by orthology, which does not show that the pathway is active here.

Reaction sequence 1:
(1) GTP => Formamidopyrimidine nucleoside triphosphate. GTP + H2O <=> Formamidopyrimidine nucleoside triphosphate (R00428, EC 3.5.4.16). Catalysed by GTP cyclohydrolase IA: SPRG_07033.
(2) Formamidopyrimidine nucleoside triphosphate => 2,5-Diaminopyrimidine nucleoside triphosphate. Formamidopyrimidine nucleoside triphosphate + H2O <=> 2,5-Diaminopyrimidine nucleoside triphosphate + Formate (R05046, EC 3.5.4.16). Catalysed by GTP cyclohydrolase IA: SPRG_07033.
(3) 2,5-Diaminopyrimidine nucleoside triphosphate <=> 2,5-Diamino-6-(5'-triphosphoryl-3',4'-trihydroxy-2'-oxopentyl)-amino-4-oxopyrimidine (R05048, EC 3.5.4.16). Catalysed by GTP cyclohydrolase IA: SPRG_07033.
(4) 2,5-Diamino-6-(5'-triphosphoryl-3',4'-trihydroxy-2'-oxopentyl)-amino-4-oxopyrimidine => 7,8-Dihydroneopterin 3'-triphosphate. 7,8-Dihydroneopterin 3'-triphosphate + H2O <=> 2,5-Diamino-6-(5'-triphosphoryl-3',4'-trihydroxy-2'-oxopentyl)-amino-4-oxopyrimidine (R04639, EC 3.5.4.16). Catalysed by GTP cyclohydrolase IA: SPRG_07033.
(5) 7,8-Dihydroneopterin 3'-triphosphate => 6-(Hydroxymethyl)-7,8-dihydropterin. 7,8-Dihydroneopterin 3'-triphosphate <=> 6-(Hydroxymethyl)-7,8-dihydropterin + Glycolaldehyde triphosphate (R11719, EC 4.1.2.60). Catalysed by dihydroneopterin triphosphate aldolase (PTPS-III) / 6-pyruvoyltetrahydropterin synthase: SPRG_04534.
(6) 6-(Hydroxymethyl)-7,8-dihydropterin => 6-Hydroxymethyl-7,8-dihydropterin diphosphate. ATP + 6-(Hydroxymethyl)-7,8-dihydropterin <=> AMP + 6-Hydroxymethyl-7,8-dihydropterin diphosphate (R03503, EC 2.7.6.3). Catalysed by 2-amino-4-hydroxy-6-hydroxymethyldihydropteridine diphosphokinase / dihydropteroate synthase: SPRG_19504.
(7) 6-Hydroxymethyl-7,8-dihydropterin diphosphate => Dihydropteroate. 6-Hydroxymethyl-7,8-dihydropterin diphosphate + 4-Aminobenzoate <=> Diphosphate + Dihydropteroate (R03067, EC 2.5.1.15). Catalysed by 2-amino-4-hydroxy-6-hydroxymethyldihydropteridine diphosphokinase / dihydropteroate synthase: SPRG_19504.
* Alternative to steps 6-7: 6-(Hydroxymethyl)-7,8-dihydropterin => Dihydropteroate. 6-(Hydroxymethyl)-7,8-dihydropterin + 4-Aminobenzoate <=> Dihydropteroate + H2O (R03066, EC 2.5.1.15). Catalysed by 2-amino-4-hydroxy-6-hydroxymethyldihydropteridine diphosphokinase / dihydropteroate synthase: SPRG_19504.
(8) Dihydropteroate => Dihydrofolate. ATP + Dihydropteroate + L-Glutamate <=> ADP + Orthophosphate + Dihydrofolate (R02237, EC 6.3.2.12, 6.3.2.17). Catalysed by folylpolyglutamate synthase: SPRG_19385; dihydrofolate synthase / folylpolyglutamate synthase: SPRG_02599.
(9) Dihydrofolate <=> Tetrahydrofolate. Tetrahydrofolate + NAD+ <=> Dihydrofolate + NADH + H+ (R00936, EC 1.5.1.3). Catalysed by dihydrofolate reductase / thymidylate synthase: SPRG_06761. Alternatively: Tetrahydrofolate + NADP+ <=> Dihydrofolate + NADPH + H+ (R00939, EC 1.5.1.3). Catalysed by dihydrofolate reductase / thymidylate synthase: SPRG_06761.

Reaction sequence 2:
(1) UMP <=> UDP. ATP + UMP <=> ADP + UDP (R00158, EC 2.7.4.14). Catalysed by UMP-CMP kinase: SPRG_09728, SPRG_14657.
(2) UDP <=> UTP. ATP + UDP <=> ADP + UTP (R00156, EC 2.7.4.6). Catalysed by nucleoside-diphosphate kinase: SPRG_06067, SPRG_09650, SPRG_10594, SPRG_10868, SPRG_17656; adenylate/nucleoside-diphosphate kinase: SPRG_19900.
(3) UTP => CTP. ATP + UTP + Ammonia <=> ADP + Orthophosphate + CTP (R00571, EC 6.3.4.2). Catalysed by CTP synthase: SPRG_02402. Alternatively: ATP + UTP + L-Glutamine + H2O <=> ADP + Orthophosphate + CTP + L-Glutamate (R00573, EC 6.3.4.2). Catalysed by CTP synthase: SPRG_02402.
(4) CTP <=> CDP. ATP + CDP <=> ADP + CTP (R00570, EC 2.7.4.6). Catalysed by nucleoside-diphosphate kinase: SPRG_06067, SPRG_09650, SPRG_10594, SPRG_10868, SPRG_17656; adenylate/nucleoside-diphosphate kinase: SPRG_19900.

Reaction sequence 3:
(1) Pantothenate => D-4'-Phosphopantothenate. ATP + Pantothenate <=> ADP + D-4'-Phosphopantothenate (R03018, EC 2.7.1.33). Catalysed by type II pantothenate kinase: SPRG_10948, SPRG_13923.
(2) D-4'-Phosphopantothenate => (R)-4'-Phosphopantothenoyl-L-cysteine. ATP + D-4'-Phosphopantothenate + L-Cysteine <=> AMP + Diphosphate + (R)-4'-Phosphopantothenoyl-L-cysteine (R04230, EC 6.3.2.51). Catalysed by phosphopantothenate---cysteine ligase (ATP): SPRG_05012.
(3) (R)-4'-Phosphopantothenoyl-L-cysteine => Pantetheine 4'-phosphate. (R)-4'-Phosphopantothenoyl-L-cysteine <=> Pantetheine 4'-phosphate + CO2 (R03269, EC 4.1.1.36). Catalysed by phosphopantothenoylcysteine decarboxylase: SPRG_03684.
(4) Pantetheine 4'-phosphate => Dephospho-CoA. ATP + Pantetheine 4'-phosphate <=> Diphosphate + Dephospho-CoA (R03035, EC 2.7.7.3). Catalysed by pantetheine-phosphate adenylyltransferase: SPRG_03841.
(5) Dephospho-CoA => CoA. ATP + Dephospho-CoA <=> ADP + CoA (R00130, EC 2.7.1.24). Catalysed by dephospho-CoA kinase: SPRG_05092.

Reaction sequence 4:
(1) Pimeloyl-[acyl-carrier protein] => 8-Amino-7-oxononanoate. Pimeloyl-[acyl-carrier protein] + L-Alanine <=> 8-Amino-7-oxononanoate + Acyl-carrier protein + CO2 (R10124, EC 2.3.1.47). Catalysed by 8-amino-7-oxononanoate synthase: SPRG_02395.
(2) New starting compound: Pimeloyl-CoA => 8-Amino-7-oxononanoate. Pimeloyl-CoA + L-Alanine <=> 8-Amino-7-oxononanoate + CoA + CO2 (R03210, EC 2.3.1.47). Catalysed by 8-amino-7-oxononanoate synthase: SPRG_02395.
(3) 8-Amino-7-oxononanoate => 7,8-Diaminononanoate. S-Adenosyl-L-methionine + 8-Amino-7-oxononanoate <=> S-Adenosyl-4-methylthio-2-oxobutanoate + 7,8-Diaminononanoate (R03231, EC 2.6.1.62). Catalysed by bifunctional dethiobiotin synthetase / spermidine---8-amino-7-oxononanoate transaminase: SPRG_19814.
(4) 7,8-Diaminononanoate => Dethiobiotin. ATP + 7,8-Diaminononanoate + CO2 <=> ADP + Orthophosphate + Dethiobiotin (R03182, EC 6.3.3.3). Catalysed by bifunctional dethiobiotin synthetase / spermidine---8-amino-7-oxononanoate transaminase: SPRG_19814.
(5) Dethiobiotin => Biotin. Dethiobiotin + Sulfur donor + 2 S-Adenosyl-L-methionine + 2 e- + 2 H+ <=> Biotin + 2 L-Methionine + 2 5'-Deoxyadenosine (R01078, EC 2.8.1.6). Catalysed by biotin synthase: SPRG_04175.

Reaction sequence 5:
(1) IMP => N6-(1,2-Dicarboxyethyl)-AMP. GTP + IMP + L-Aspartate <=> GDP + Orthophosphate + N6-(1,2-Dicarboxyethyl)-AMP (R01135, EC 6.3.4.4). Catalysed by adenylosuccinate synthase: SPRG_13184.
(2) N6-(1,2-Dicarboxyethyl)-AMP => AMP. N6-(1,2-Dicarboxyethyl)-AMP <=> Fumarate + AMP (R01083, EC 4.3.2.2). Catalysed by adenylosuccinate lyase: SPRG_00879.
(3) AMP => ADP. ATP + AMP <=> 2 ADP (R00127, EC 2.7.4.3). Catalysed by adenylate kinase: SPRG_05332, SPRG_05757, SPRG_06778, SPRG_12311, SPRG_13153, SPRG_16108; adenylate kinase: SPRG_04093; adenylate/nucleoside-diphosphate kinase: SPRG_19900.
(4) ADP => ATP. ATP + NDP <=> ADP + Nucleoside triphosphate (R00331, EC 2.7.4.6). Catalysed by nucleoside-diphosphate kinase: SPRG_06067, SPRG_09650, SPRG_10594, SPRG_10868, SPRG_17656; adenylate/nucleoside-diphosphate kinase: SPRG_19900.

Reaction sequence 6 (genes listed for only part of it):
(1) L-Glutamate => L-Glutamyl-tRNA(Glu). tRNA(Glu) + L-Glutamate + ATP <=> L-Glutamyl-tRNA(Glu) + Diphosphate + AMP (R05578, EC 6.1.1.17). Catalysed by glutamyl-tRNA synthetase: SPRG_02708, SPRG_19636.
(2) L-Glutamyl-tRNA(Glu) => (S)-4-Amino-5-oxopentanoate. Reaction R04109. No gene is listed for this step.
(3) (S)-4-Amino-5-oxopentanoate => 5-Aminolevulinate. Reaction R02272. No gene is listed for this step.
(4) 5-Aminolevulinate => Porphobilinogen. 2 5-Aminolevulinate <=> Porphobilinogen + 2 H2O (R00036, EC 4.2.1.24). Catalysed by porphobilinogen synthase: SPRG_13380.
(5) Porphobilinogen => Hydroxymethylbilane. Reaction R00084. No gene is listed for this step.
(6) Hydroxymethylbilane => Uroporphyrinogen III. Hydroxymethylbilane <=> Uroporphyrinogen III + H2O (R03165, EC 4.2.1.75). Catalysed by uroporphyrinogen-III synthase: SPRG_00107.
(7) Uroporphyrinogen III => Coproporphyrinogen III. Uroporphyrinogen III <=> Coproporphyrinogen III + 4 CO2 (R03197, EC 4.1.1.37). Catalysed by uroporphyrinogen decarboxylase: SPRG_14821, SPRG_16671.
(8) Coproporphyrinogen III => Protoporphyrinogen IX. Coproporphyrinogen III + Oxygen <=> Protoporphyrinogen IX + 2 CO2 + 2 H2O (R03220, EC 1.3.3.3). Catalysed by coproporphyrinogen III oxidase: SPRG_02563.
(9) Protoporphyrinogen IX => Protoporphyrin. Protoporphyrinogen IX + 3 Oxygen <=> Protoporphyrin + 3 Hydrogen peroxide (R03222, EC 1.3.3.4). Catalysed by protoporphyrinogen/coproporphyrinogen III oxidase: SPRG_06369.
(10) Protoporphyrin => Heme. Protoporphyrin + Fe2+ <=> Heme + 2 H+ (R00310, EC 4.98.1.1). Catalysed by protoporphyrin/coproporphyrin ferrochelatase: SPRG_03449.

Reaction sequence 7 (genes listed for only part of it):
(1) Malonyl-[acyl-carrier protein] => Malonyl-[acp] methyl ester. Reaction R09543. No gene is listed for this step.
(2) Malonyl-[acp] methyl ester => 3-Ketoglutaryl-[acp] methyl ester. Malonyl-[acp] methyl ester + Malonyl-[acyl-carrier protein] <=> 3-Ketoglutaryl-[acp] methyl ester + CO2 + Acyl-carrier protein (R10115, EC 2.3.1.179). Catalysed by 3-oxoacyl-[acyl-carrier-protein] synthase II: SPRG_14783.
(3) 3-Ketoglutaryl-[acp] methyl ester => 3-Hydroxyglutaryl-[acp] methyl ester. 3-Ketoglutaryl-[acp] methyl ester + NADPH + H+ <=> 3-Hydroxyglutaryl-[acp] methyl ester + NADP+ (R10116, EC 1.1.1.100). Catalysed by 3-oxoacyl-[acyl-carrier protein] reductase: SPRG_06743.
(4) 3-Hydroxyglutaryl-[acp] methyl ester => Enoylglutaryl-[acp] methyl ester. Reaction R10117. No gene is listed for this step.
(5) Enoylglutaryl-[acp] methyl ester => Glutaryl-[acp] methyl ester. Enoylglutaryl-[acp] methyl ester + NADPH + H+ <=> Glutaryl-[acp] methyl ester + NADP+ (R10118, EC 1.3.1.10). Catalysed by enoyl-[acyl-carrier protein] reductase I: SPRG_20215.
(6) Glutaryl-[acp] methyl ester => 3-Ketopimeloyl-[acp] methyl ester. Glutaryl-[acp] methyl ester + Malonyl-[acyl-carrier protein] <=> 3-Ketopimeloyl-[acp] methyl ester + CO2 + Acyl-carrier protein (R10119, EC 2.3.1.179). Catalysed by 3-oxoacyl-[acyl-carrier-protein] synthase II: SPRG_14783.
(7) 3-Ketopimeloyl-[acp] methyl ester => 3-Hydroxypimeloyl-[acp] methyl ester. 3-Ketopimeloyl-[acp] methyl ester + NADPH + H+ <=> 3-Hydroxypimeloyl-[acp] methyl ester + NADP+ (R10120, EC 1.1.1.100). Catalysed by 3-oxoacyl-[acyl-carrier protein] reductase: SPRG_06743.
(8) 3-Hydroxypimeloyl-[acp] methyl ester => Enoylpimeloyl-[acp] methyl ester. Reaction R10121. No gene is listed for this step.
(9) Enoylpimeloyl-[acp] methyl ester => Pimeloyl-[acyl-carrier protein] methyl ester. Enoylpimeloyl-[acp] methyl ester + NADPH + H+ <=> Pimeloyl-[acyl-carrier protein] methyl ester + NADP+ (R10122, EC 1.3.1.10). Catalysed by enoyl-[acyl-carrier protein] reductase I: SPRG_20215.
(10) Pimeloyl-[acyl-carrier protein] methyl ester => Pimeloyl-[acyl-carrier protein]. Reaction R09725. No gene is listed for this step.

Reaction sequence 8 (genes listed for only part of it):
(1) GTP => 2,5-Diamino-6-(5-phospho-D-ribosylamino)pyrimidin-4(3H)-one. GTP + 4 H2O <=> Formate + 2,5-Diamino-6-(5-phospho-D-ribosylamino)pyrimidin-4(3H)-one + 2 Orthophosphate (R00425, EC 3.5.4.25). Catalysed by 3,4-dihydroxy 2-butanone 4-phosphate synthase / GTP cyclohydrolase II: SPRG_12641, SPRG_21567.
(2) 2,5-Diamino-6-(5-phospho-D-ribosylamino)pyrimidin-4(3H)-one => 5-Amino-6-(5'-phosphoribosylamino)uracil. Reaction R03459. No gene is listed for this step.
(3) 5-Amino-6-(5'-phosphoribosylamino)uracil => 5-Amino-6-(5'-phospho-D-ribitylamino)uracil. Reaction R03458. No gene is listed for this step.
(4) 5-Amino-6-(5'-phospho-D-ribitylamino)uracil => 5-Amino-6-(1-D-ribitylamino)uracil. Reaction R07280. No gene is listed for this step.
(5) New starting compound: D-Ribulose 5-phosphate => L-3,4-Dihydroxybutan-2-one 4-phosphate. D-Ribulose 5-phosphate <=> L-3,4-Dihydroxybutan-2-one 4-phosphate + Formate (R07281, EC 4.1.99.12). Catalysed by 3,4-dihydroxy 2-butanone 4-phosphate synthase / GTP cyclohydrolase II: SPRG_12641, SPRG_21567.
(6) 5-Amino-6-(1-D-ribitylamino)uracil + L-3,4-Dihydroxybutan-2-one 4-phosphate => 6,7-Dimethyl-8-(D-ribityl)lumazine. 5-Amino-6-(1-D-ribitylamino)uracil + L-3,4-Dihydroxybutan-2-one 4-phosphate <=> 6,7-Dimethyl-8-(D-ribityl)lumazine + 2 H2O + Orthophosphate (R04457, EC 2.5.1.78). Catalysed by 6,7-dimethyl-8-ribityllumazine synthase: SPRG_05803.
(7) 6,7-Dimethyl-8-(D-ribityl)lumazine => Riboflavin. 2 6,7-Dimethyl-8-(D-ribityl)lumazine <=> Riboflavin + 5-Amino-6-(1-D-ribitylamino)uracil (R00066, EC 2.5.1.9). Catalysed by riboflavin synthase: SPRG_03855.
(8) Riboflavin => FMN. ATP + Riboflavin <=> ADP + FMN (R00549, EC 2.7.1.26). Catalysed by riboflavin kinase: SPRG_01944.
(9) FMN => FAD. Reaction R00161. No gene is listed for this step.

Reaction sequence 9 (genes listed for only part of it):
(1) L-Glutamyl-tRNA(Glu) => (S)-4-Amino-5-oxopentanoate. Reaction R04109. No gene is listed for this step.
(2) (S)-4-Amino-5-oxopentanoate => 5-Aminolevulinate. Reaction R02272. No gene is listed for this step.
(3) 5-Aminolevulinate => Porphobilinogen. Reaction R00036 (SPRG_13380), as in step 4 of reaction sequence 6.
(4) Porphobilinogen => Hydroxymethylbilane. Reaction R00084. No gene is listed for this step.
(5) Hydroxymethylbilane => Uroporphyrinogen III. Reaction R03165 (SPRG_00107), as in step 6 of reaction sequence 6.
(6) Uroporphyrinogen III => Coproporphyrinogen III. Reaction R03197 (SPRG_14821, SPRG_16671), as in step 7 of reaction sequence 6.
(7) Coproporphyrinogen III => Coproporphyrin III. Coproporphyrinogen III + 3 Oxygen <=> Coproporphyrin III + 3 Hydrogen peroxide (R04178, EC 1.3.3.15). Catalysed by protoporphyrinogen/coproporphyrinogen III oxidase: SPRG_06369.
(8) Coproporphyrin III => Fe-coproporphyrin III. Fe-coproporphyrin III + 2 H+ <=> Coproporphyrin III + Fe2+ (R11329, EC 4.99.1.9). Catalysed by protoporphyrin/coproporphyrin ferrochelatase: SPRG_03449.
(9) Fe-coproporphyrin III => Heme. Reaction R11522. No gene is listed for this step.

Reaction sequence 10 (genes listed for only part of it):
(1) Glycine + NAD+ => ADP-5-ethyl-4-methylthiazole-2-carboxylate. NAD+ + Glycine + [Protein]-L-cysteine <=> ADP-5-ethyl-4-methylthiazole-2-carboxylate + Nicotinamide + [Protein]-dehydroalanine + 3 H2O (R10685, EC 2.4.2.60). Catalysed by cysteine-dependent adenosine diphosphate thiazole synthase: SPRG_04526.
(2) ADP-5-ethyl-4-methylthiazole-2-carboxylate => 2-(2-Carboxy-4-methylthiazol-5-yl)ethyl phosphate. Reaction R10711. No gene is listed for this step.
(3) New starting compound: Pyridoxal phosphate => 4-Amino-2-methyl-5-(phosphooxymethyl)pyrimidine. Pyridoxal phosphate + L-Histidine <=> 4-Amino-2-methyl-5-(phosphooxymethyl)pyrimidine (R10686). Catalysed by pyrimidine precursor biosynthesis enzyme: SPRG_03457.
(4) 4-Amino-2-methyl-5-(phosphooxymethyl)pyrimidine => 4-Amino-5-hydroxymethyl-2-methylpyrimidine diphosphate. ATP + 4-Amino-2-methyl-5-(phosphooxymethyl)pyrimidine <=> ADP + 4-Amino-5-hydroxymethyl-2-methylpyrimidine diphosphate (R04509, EC 2.7.4.7). Catalysed by hydroxymethylpyrimidine kinase / phosphomethylpyrimidine kinase / thiamine-phosphate diphosphorylase: SPRG_10795.
(5) 4-Amino-5-hydroxymethyl-2-methylpyrimidine diphosphate + 2-(2-Carboxy-4-methylthiazol-5-yl)ethyl phosphate => Thiamin monophosphate. 4-Amino-5-hydroxymethyl-2-methylpyrimidine diphosphate + 2-(2-Carboxy-4-methylthiazol-5-yl)ethyl phosphate <=> Thiamin monophosphate + Diphosphate + CO2 (R10712, EC 2.5.1.3). Catalysed by hydroxymethylpyrimidine kinase / phosphomethylpyrimidine kinase / thiamine-phosphate diphosphorylase: SPRG_10795.
(6) Thiamin monophosphate => Thiamine. Reaction R02135. No gene is listed for this step.
(7) Thiamine => Thiamin diphosphate. ATP + Thiamine <=> AMP + Thiamin diphosphate (R00619, EC 2.7.6.2). Catalysed by thiamine pyrophosphokinase: SPRG_11100.

Reaction sequence 11 (genes listed for only part of it):
(1) D-Fructose 6-phosphate => D-Mannose 6-phosphate. D-Mannose 6-phosphate <=> D-Fructose 6-phosphate (R00772, EC 5.3.1.8). Catalysed by mannose-6-phosphate isomerase: SPRG_07351.
(2) D-Mannose 6-phosphate <=> D-Mannose 1-phosphate (R01818, EC 5.4.2.8). Catalysed by phosphomannomutase: SPRG_01015.
(3) D-Mannose 1-phosphate => GDP-mannose. GTP + D-Mannose 1-phosphate <=> Diphosphate + GDP-mannose (R00885, EC 2.7.7.13). Catalysed by mannose-1-phosphate guanylyltransferase: SPRG_01447, SPRG_05628.
(4) GDP-mannose <=> GDP-L-galactose. Reaction R00889. No gene is listed for this step.
(5) GDP-L-galactose => beta-L-Galactose 1-phosphate. Reaction R07678. No gene is listed for this step.
(6) beta-L-Galactose 1-phosphate => L-Galactose. Reaction R07674. No gene is listed for this step.
(7) L-Galactose => L-Galactono-1,4-lactone. Reaction R07675. No gene is listed for this step.
(8) L-Galactono-1,4-lactone => Ascorbate. L-Galactono-1,4-lactone + 2 Ferricytochrome c <=> Ascorbate + 2 Ferrocytochrome c + 2 H+ (R00640, EC 1.3.2.3). Catalysed by L-galactono-1,4-lactone dehydrogenase: SPRG_04571.

Reaction sequence 12 (genes listed for only part of it):
(1) L-Aspartate => Iminoaspartate. Reaction R00481 or R07410 or R07407. No gene is listed for this step.
(2) Iminoaspartate => Quinolinate. Quinolinate + 2 H2O + Orthophosphate <=> Iminoaspartate + Glycerone phosphate (R04292, EC 2.5.1.72). Catalysed by quinolinate synthase: SPRG_08405.
(3) Quinolinate => Nicotinate D-ribonucleotide. Nicotinate D-ribonucleotide + Diphosphate + CO2 <=> Quinolinate + 5-Phospho-alpha-D-ribose 1-diphosphate (R03348, EC 2.4.2.19). Catalysed by nicotinate-nucleotide pyrophosphorylase (carboxylating): SPRG_03470.
(4) Nicotinate D-ribonucleotide => Deamino-NAD+. ATP + Nicotinate D-ribonucleotide <=> Diphosphate + Deamino-NAD+ (R03005, EC 2.7.7.1, 2.7.7.18). Catalysed by nicotinamide mononucleotide adenylyltransferase: SPRG_04166.
(5) Deamino-NAD+ => NAD+. ATP + Deamino-NAD+ + L-Glutamine + H2O <=> AMP + Diphosphate + NAD+ + L-Glutamate (R00257, EC 6.3.5.1). Catalysed by NAD+ synthase (glutamine-hydrolysing): SPRG_10401.

Reaction sequence 13 (genes listed for only part of it):
(1) L-Valine <=> 3-Methyl-2-oxobutanoic acid. L-Valine + 2-Oxoglutarate <=> 3-Methyl-2-oxobutanoic acid + L-Glutamate (R01214, EC 2.6.1.42). Catalysed by branched-chain amino acid aminotransferase: SPRG_01903.
(2) 3-Methyl-2-oxobutanoic acid => 2-Dehydropantoate. 5,10-Methylenetetrahydrofolate + 3-Methyl-2-oxobutanoic acid + H2O <=> Tetrahydrofolate + 2-Dehydropantoate (R01226, EC 2.1.2.11). Catalysed by 3-methyl-2-oxobutanoate hydroxymethyltransferase: SPRG_11294.
(3) 2-Dehydropantoate => (R)-Pantoate. Reaction R02472. No gene is listed for this step.
(4) New starting compound: L-Aspartate => beta-Alanine. Reaction R00489. No gene is listed for this step.
(5) (R)-Pantoate + beta-Alanine => Pantothenate. ATP + (R)-Pantoate + beta-Alanine <=> AMP + Diphosphate + Pantothenate (R02473, EC 6.3.2.1). Catalysed by pantoate--beta-alanine ligase: SPRG_03148.

Reaction sequence 14 (genes listed for only part of it):
(1) GTP => (8S)-3',8-Cyclo-7,8-dihydroguanosine 5'-triphosphate. Reaction R09394. No gene is listed for this step.
(2) (8S)-3',8-Cyclo-7,8-dihydroguanosine 5'-triphosphate => Precursor Z. Reaction R11372. No gene is listed for this step.
(3) Precursor Z => Molybdopterin. Precursor Z + 2 Thiocarboxy-[sulfur-carrier protein] <=> Molybdopterin + 2 Sulfur-carrier protein (R09395, EC 2.8.1.12). Catalysed by molybdopterin synthase catalytic subunit: SPRG_11363, SPRG_17371.
(4) Molybdopterin => Adenylated molybdopterin. ATP + Molybdopterin <=> Diphosphate + Adenylated molybdopterin (R09726, EC 2.7.7.75). Catalysed by gephyrin: SPRG_02192.
(5) Adenylated molybdopterin => Molybdoenzyme molybdenum cofactor. Adenylated molybdopterin + Molybdate <=> Molybdoenzyme molybdenum cofactor + AMP + H2O (R09735, EC 2.10.1.1). Catalysed by gephyrin: SPRG_02192.

Reaction sequence 15:
(1) L-Glutamate => gamma-L-Glutamyl-L-cysteine. ATP + L-Glutamate + L-Cysteine <=> ADP + Orthophosphate + gamma-L-Glutamyl-L-cysteine (R00894, EC 6.3.2.2). Catalysed by glutamate---cysteine ligase catalytic subunit: SPRG_03567.
(2) gamma-L-Glutamyl-L-cysteine => Glutathione. ATP + gamma-L-Glutamyl-L-cysteine + Glycine <=> ADP + Orthophosphate + Glutathione (R00497, EC 6.3.2.3). Catalysed by glutathione synthase: SPRG_09447.

Reaction sequence 16 (genes listed for only part of it):
(1) Octanoyl-[acp] => [Lipoyl-carrier protein E2]-N6-octanoyl-L-lysine. Reaction R12427. No gene is listed for this step.
(2) [Lipoyl-carrier protein E2]-N6-octanoyl-L-lysine => Enzyme N6-(dihydrolipoyl)lysine. [Lipoyl-carrier protein E2]-N6-octanoyl-L-lysine + [Fe-S] cluster scaffold protein carrying a [4Fe-4S]2+ cluster + 2 S-Adenosyl-L-methionine + 2 Reduced [2Fe-2S] ferredoxin + 8 H+ <=> Enzyme N6-(dihydrolipoyl)lysine + [Fe-S] cluster scaffold protein + 2 Hydrogen sulfide + 4 Fe2+ + 2 L-Methionine + 2 5'-Deoxyadenosine + 2 Oxidized [2Fe-2S] ferredoxin (R12423, EC 2.8.1.8). Catalysed by lipoyl synthase: SPRG_10842.
(3) From the substrate of step 1: Octanoyl-[acp] => [Glycine cleavage system H]-N6-octanoyl-L-lysine. Reaction R12428. No gene is listed for this step.
(4) [Glycine cleavage system H]-N6-octanoyl-L-lysine => Dihydrolipoylprotein. [Glycine cleavage system H]-N6-octanoyl-L-lysine + [Fe-S] cluster scaffold protein carrying a [4Fe-4S]2+ cluster + 2 S-Adenosyl-L-methionine + 2 Reduced [2Fe-2S] ferredoxin + 8 H+ <=> Dihydrolipoylprotein + [Fe-S] cluster scaffold protein + 2 Hydrogen sulfide + 4 Fe2+ + 2 L-Methionine + 2 5'-Deoxyadenosine + 2 Oxidized [2Fe-2S] ferredoxin (R12424, EC 2.8.1.8). Catalysed by lipoyl synthase: SPRG_10842.

Further reactions:
* 4-Hydroxybenzoate + all-trans-Polyprenyl diphosphate => 4-Hydroxy-3-polyprenylbenzoate. all-trans-Polyprenyl diphosphate + 4-Hydroxybenzoate <=> 4-Hydroxy-3-polyprenylbenzoate + Diphosphate (R05000, EC 2.5.1.39). Catalysed by 4-hydroxybenzoate polyprenyltransferase: SPRG_15164.
* 2-Methoxy-6-all-trans-polyprenyl-1,4-benzoquinol => 5-Methoxy-2-methyl-3-(all-trans-polyprenyl)benzene-1,4-diol. S-Adenosyl-L-methionine + 2-Methoxy-6-all-trans-polyprenyl-1,4-benzoquinol <=> S-Adenosyl-L-homocysteine + 5-Methoxy-2-methyl-3-(all-trans-polyprenyl)benzene-1,4-diol (R09737, EC 2.1.1.201). Catalysed by 2-methoxy-6-polyprenyl-1,4-benzoquinol methylase: SPRG_08674.
* L-Kynurenine => 3-Hydroxy-L-kynurenine. L-Kynurenine + Oxygen + NADPH + H+ <=> 3-Hydroxy-L-kynurenine + NADP+ + H2O (R01960, EC 1.14.13.9). Catalysed by kynurenine 3-monooxygenase: SPRG_06870.
* 4-Hydroxy-3-polyprenylbenzoate => 3,4-Dihydroxy-5-polyprenylbenzoate. 4-Hydroxy-3-polyprenylbenzoate + 2 Reduced [2Fe-2S] ferredoxin + Oxygen + 2 H+ <=> 3,4-Dihydroxy-5-polyprenylbenzoate + 2 Oxidized [2Fe-2S] ferredoxin + H2O (R08770, EC 1.14.15.45). Catalysed by 4-hydroxy-3-polyprenylbenzoate 5-hydroxylase / 2-methoxy-6-polyprenylphenol 4-hydroxylase: SPRG_20007.
* 3-Methoxy-4-hydroxy-5-polyprenylbenzoate => 2-Polyprenyl-6-methoxyphenol. 3-Methoxy-4-hydroxy-5-polyprenylbenzoate <=> 2-Polyprenyl-6-methoxyphenol + CO2 (R08772, EC 4.1.1.130). Catalysed by 4-hydroxy-3-methoxy-5-polyprenylbenzoate decarboxylase: SPRG_14929.
* D-Glucose 1-phosphate => UDP-glucose. UTP + D-Glucose 1-phosphate <=> Diphosphate + UDP-glucose (R00289, EC 2.7.7.9). Catalysed by UTP--glucose-1-phosphate uridylyltransferase: SPRG_04157.
* UDP-glucose => UDP-glucuronate. UDP-glucose + H2O + 2 NAD+ <=> UDP-glucuronate + 2 NADH + 2 H+ (R00286, EC 1.1.1.22). Catalysed by UDPglucose 6-dehydrogenase: SPRG_15840.
* D-Glucuronate => L-Gulonate. L-Gulonate + NADP+ <=> D-Glucuronate + NADPH + H+ (R01481, EC 1.1.1.2). Catalysed by alcohol dehydrogenase (NADP+): SPRG_00761, SPRG_01919, SPRG_06718.
* Pyridoxine phosphate => Pyridoxal phosphate. Pyridoxine phosphate + Oxygen <=> Hydrogen peroxide + Pyridoxal phosphate (R00278, EC 1.4.3.5). Catalysed by pyridoxamine 5'-phosphate oxidase: SPRG_00830.
* (S)-Dihydroorotate => Orotate. (S)-Dihydroorotate + Fumarate <=> Orotate + Succinate (R01867, EC 1.3.98.1). Catalysed by dihydroorotate dehydrogenase (fumarate): SPRG_07872.
* (S)-Dihydroorotate => Orotate. (S)-Dihydroorotate + Quinone <=> Orotate + Hydroquinone (R01868, EC 1.3.5.2). Catalysed by dihydroorotate dehydrogenase: SPRG_13834.
* Orotate + 5-Phospho-alpha-D-ribose 1-diphosphate => Orotidine 5'-phosphate. Orotidine 5'-phosphate + Diphosphate <=> Orotate + 5-Phospho-alpha-D-ribose 1-diphosphate (R01870, EC 2.4.2.10). Catalysed by uridine monophosphate synthetase: SPRG_09695.
* Orotidine 5'-phosphate => UMP. Orotidine 5'-phosphate <=> UMP + CO2 (R00965, EC 4.1.1.23). Catalysed by uridine monophosphate synthetase: SPRG_09695.
* 3-Aminopropanal => beta-Alanine. 3-Aminopropanal + NAD+ + H2O <=> beta-Alanine + NADH + H+ (R00904, EC 1.2.1.3). Catalysed by aldehyde dehydrogenase (NAD+): SPRG_08454, SPRG_08455, SPRG_08538.
* 8-Amino-7-(carboxyamino)nonanoate => Dethiobiotin. 8-Amino-7-(carboxyamino)nonanoate + ATP <=> Dethiobiotin + ADP + Orthophosphate (R12934, EC 6.3.3.3). Catalysed by bifunctional dethiobiotin synthetase / spermidine---8-amino-7-oxononanoate transaminase: SPRG_19814.
* Tetrahydrofolate => 5,10-Methylenetetrahydrofolate. 5,10-Methylenetetrahydrofolate + Glycine + H2O <=> Tetrahydrofolate + L-Serine (R00945, EC 2.1.2.1). Catalysed by glycine hydroxymethyltransferase: SPRG_08666, SPRG_10297.
* D-Ribose 5-phosphate + D-Glyceraldehyde 3-phosphate + L-Glutamine => Pyridoxal phosphate. D-Ribose 5-phosphate + D-Glyceraldehyde 3-phosphate + L-Glutamine <=> Pyridoxal phosphate + L-Glutamate + 3 H2O + Orthophosphate (R10089, EC 4.3.3.6). Catalysed by pyridoxal 5'-phosphate synthase pdxS subunit: SPRG_00366; pyridoxal 5'-phosphate synthase pdxT subunit: SPRG_00488.
* 7,8-Dihydroneopterin 3'-triphosphate => 7,8-Dihydroneopterin. 7,8-Dihydroneopterin 3'-triphosphate + 3 H2O <=> 7,8-Dihydroneopterin + 3 Orthophosphate (R04620, EC 3.1.3.1). Catalysed by alkaline phosphatase D: SPRG_07545, SPRG_12553, SPRG_16816.
* Chorismate => 4-Amino-4-deoxychorismate. Chorismate + L-Glutamine <=> 4-Amino-4-deoxychorismate + L-Glutamate (R01716, EC 2.6.1.85). Catalysed by para-aminobenzoate synthetase: SPRG_12737, SPRG_16397.
* Heme => Heme O. Heme + H2O + trans,trans-Farnesyl diphosphate <=> Heme O + Diphosphate (R07411, EC 2.5.1.141). Catalysed by heme o synthase: SPRG_05289.
* Heme O => Heme A. Heme O + H2O + 2 Acceptor <=> Heme A + 2 Reduced acceptor (R07412, EC 1.17.99.9). Catalysed by heme a synthase: SPRG_21840.
* GTP => 7,8-Dihydroneopterin 3'-triphosphate. GTP + H2O <=> 7,8-Dihydroneopterin 3'-triphosphate + Formate (R00424, EC 3.5.4.16). Catalysed by GTP cyclohydrolase IA: SPRG_07033.
* 7,8-Dihydroneopterin 3'-triphosphate => 6-Pyruvoyltetrahydropterin. 7,8-Dihydroneopterin 3'-triphosphate <=> 6-Pyruvoyltetrahydropterin + Triphosphate (R04286, EC 4.2.3.12). Catalysed by dihydroneopterin triphosphate aldolase (PTPS-III) / 6-pyruvoyltetrahydropterin synthase: SPRG_04534.
* 6-Pyruvoyltetrahydropterin => Tetrahydrobiopterin. Tetrahydrobiopterin + 2 NADP+ <=> 6-Pyruvoyltetrahydropterin + 2 NADPH + 2 H+ (R08208, EC 1.1.1.153). Catalysed by sepiapterin reductase: SPRG_08273.
* 4-Methyl-5-(2-phosphooxyethyl)thiazole + 4-Amino-5-hydroxymethyl-2-methylpyrimidine diphosphate => Thiamin monophosphate. 4-Amino-5-hydroxymethyl-2-methylpyrimidine diphosphate + 4-Methyl-5-(2-phosphooxyethyl)thiazole <=> Diphosphate + Thiamin monophosphate (R03223, EC 2.5.1.3). Catalysed by hydroxymethylpyrimidine kinase / phosphomethylpyrimidine kinase / thiamine-phosphate diphosphorylase: SPRG_10795.
* NAD+ => NADP+. ATP + NAD+ <=> ADP + NADP+ (R00104, EC 2.7.1.23). Catalysed by NAD+ kinase: SPRG_00601.
* Dihydrofolate <=> Folate. Dihydrofolate + NAD+ <=> Folate + NADH + H+ (R02235, EC 1.5.1.3). Catalysed by dihydrofolate reductase / thymidylate synthase: SPRG_06761.
* Folate => Tetrahydrofolate. Tetrahydrofolate + 2 NAD+ <=> Folate + 2 NADH + 2 H+ (R00937, EC 1.5.1.3). Catalysed by dihydrofolate reductase / thymidylate synthase: SPRG_06761.
* Tetrahydrofolate <=> THF-L-glutamate. ATP + Tetrahydrofolate + L-Glutamate <=> ADP + Orthophosphate + THF-L-glutamate (R00942, EC 6.3.2.17). Catalysed by folylpolyglutamate synthase: SPRG_19385; dihydrofolate synthase / folylpolyglutamate synthase: SPRG_02599.
* Folate => Tetrahydrofolate. Tetrahydrofolate + 2 NADP+ <=> Folate + 2 NADPH + 2 H+ (R00940, EC 1.5.1.3). Catalysed by dihydrofolate reductase / thymidylate synthase: SPRG_06761.
* Dihydrofolate <=> Folate. Dihydrofolate + NADP+ <=> Folate + NADPH + H+ (R02236, EC 1.5.1.3). Catalysed by dihydrofolate reductase / thymidylate synthase: SPRG_06761.
* 4-Amino-5-hydroxymethyl-2-methylpyrimidine => 4-Amino-2-methyl-5-(phosphooxymethyl)pyrimidine. ATP + 4-Amino-5-hydroxymethyl-2-methylpyrimidine <=> ADP + 4-Amino-2-methyl-5-(phosphooxymethyl)pyrimidine (R03471, EC 2.7.1.49). Catalysed by hydroxymethylpyrimidine kinase / phosphomethylpyrimidine kinase / thiamine-phosphate diphosphorylase: SPRG_10795.
* Enzyme N6-(dihydrolipoyl)lysine <=> Enzyme N6-(lipoyl)lysine. Enzyme N6-(dihydrolipoyl)lysine + NAD+ <=> Enzyme N6-(lipoyl)lysine + NADH + H+ (R07618, EC 1.8.1.4). Catalysed by dihydrolipoyl dehydrogenase: SPRG_09825.
* Pyridoxal <=> Pyridoxal phosphate. Pyridoxal phosphate + H2O <=> Pyridoxal + Orthophosphate (R00173, EC 3.1.3.74). Catalysed by pyridoxal phosphate phosphatase PHOSPHO2: SPRG_03461.
* Pyridoxal <=> Pyridoxal phosphate. ATP + Pyridoxal <=> ADP + Pyridoxal phosphate (R00174, EC 2.7.1.35). Catalysed by pyridoxine kinase: SPRG_02151.
* L-Methionine => S-Adenosyl-L-methionine. Orthophosphate + Diphosphate + S-Adenosyl-L-methionine <=> ATP + L-Methionine + H2O (R00177, EC 2.5.1.6). Catalysed by S-adenosylmethionine synthetase: SPRG_03249.
* Nicotinate => Nicotinate D-ribonucleotide. Nicotinate D-ribonucleotide + Diphosphate + ADP + Orthophosphate <=> Nicotinate + 5-Phospho-alpha-D-ribose 1-diphosphate + ATP + H2O + H+ (R01724, EC 6.3.4.21). Catalysed by nicotinate phosphoribosyltransferase: SPRG_03014.
* Pyridoxine <=> Pyridoxine phosphate. ATP + Pyridoxine <=> ADP + Pyridoxine phosphate (R01909, EC 2.7.1.35). Catalysed by pyridoxine kinase: SPRG_02151.
* Pyridoxine <=> Pyridoxine phosphate. Pyridoxine + Orthophosphate <=> Pyridoxine phosphate + H2O (R01911, EC 3.1.3.74). Catalysed by pyridoxal phosphate phosphatase PHOSPHO2: SPRG_03461.
* Retinol <=> Retinal. Retinol + NAD+ <=> Retinal + NADH + H+ (R02124, EC 1.1.1.105). Catalysed by all-trans-retinol dehydrogenase (NAD+): SPRG_12595.
* 3-(4-Hydroxyphenyl)pyruvate => Homogentisate. 3-(4-Hydroxyphenyl)pyruvate + Oxygen <=> Homogentisate + CO2 (R02521, EC 1.13.11.27). Catalysed by 4-hydroxyphenylpyruvate dioxygenase: SPRG_02737, SPRG_18063.
* L-Cysteine => [Enzyme]-S-sulfanylcysteine. [Enzyme]-cysteine + L-Cysteine <=> [Enzyme]-S-sulfanylcysteine + L-Alanine (R07460, EC 2.8.1.7). Catalysed by cysteine desulfurase: SPRG_09966.
* THF-polyglutamate <=> THF-polyglutamate. ATP + THF-polyglutamate(n) + L-Glutamate <=> ADP + Orthophosphate + THF-polyglutamate(n+1) (R04241, EC 6.3.2.17). Catalysed by folylpolyglutamate synthase: SPRG_19385; dihydrofolate synthase / folylpolyglutamate synthase: SPRG_02599.
* THF-polyglutamate => Tetrahydrofolate. THF-polyglutamate + (n-1) H2O <=> Tetrahydrofolate + (n-1) L-Glutamate (R04242, EC 3.4.19.9). Catalysed by gamma-glutamyl hydrolase: SPRG_03486, SPRG_08278, SPRG_16945, SPRG_17396.

Name of this pathway: Biosynthesis of cofactors - Saprolegnia parasitica
KEGG pathway spar01240
Class: Pathway map

Modules complete in this genome:
* Adenine ribonucleotide biosynthesis, IMP => ADP,ATP (M00049)
* Pyrimidine ribonucleotide biosynthesis, UMP => UDP/UTP,CDP/CTP (M00052)
* Coenzyme A biosynthesis, pantothenate => CoA (M00120)
* Biotin biosynthesis, pimeloyl-ACP/CoA => biotin (M00123)
* Tetrahydrofolate biosynthesis, mediated by PTPS, GTP => THF (M00841)
* Pyridoxal phosphate biosynthesis, R5P + glyceraldehyde-3P + glutamine => pyridoxal-P (M00916)
